Path2Models BMID000000142247: Fatty acid elongation
Organism: Phaeobacter gallaeciensis (strain 2.10)
14 reactions and 12 genes.
The model assigns no subsystems; reactions are grouped by the KEGG pathway of their KEGG reaction, so a group may be only a fragment of its pathway. Arrows are two-way because the pipeline did not curate directions.

1. butanoyl-CoA:acetyl-CoA C-butanoyltransferase, EC 2.3.1.155, 2.3.1.16, 2.3.1.9
   CoA + 3-oxohexanoyl-CoA <-> acetyl-CoA(4-) + butanoyl-CoA  (intracellular)
   Genes: PGA2_c02990 or PGA2_c03670 or PGA2_c12030 or PGA2_c31450 or PGA2_c32560

2. (S)-hydroxyhexanoyl-CoA:NAD+ oxidoreductase, EC 1.1.1.211, 1.1.1.35
   H(+) + NADH(2-) + 3-oxohexanoyl-CoA <-> (S)-3-hydroxyhexanoyl-CoA + NAD(+)  (intracellular)
   Genes: PGA2_c03660 or PGA2_c12020

3. (S)-Hydroxyhexanoyl-CoA hydro-lyase, EC 4.2.1.-, 4.2.1.17, 4.2.1.74
   H2O + trans-hex-2-enoyl-CoA <-> (S)-3-hydroxyhexanoyl-CoA  (intracellular)
   Genes: PGA2_c12020

4. (S)-hydroxyoctanoyl-CoA:NAD+ oxidoreductase, EC 1.1.1.211, 1.1.1.35
   H(+) + NADH(2-) + 3-oxooctanoyl-CoA <-> (S)-3-hydroxyoctanoyl-CoA + NAD(+)  (intracellular)
   Genes: PGA2_c03660 or PGA2_c12020

5. (S)-Hydroxyoctanoyl-CoA hydro-lyase, EC 4.2.1.17, 4.2.1.74
   H2O + trans-oct-2-enoyl-CoA <-> (S)-3-hydroxyoctanoyl-CoA  (intracellular)
   Genes: PGA2_c12020

6. (S)-hydroxydecanoyl-CoA:NAD+ oxidoreductase, EC 1.1.1.211, 1.1.1.35
   H(+) + NADH(2-) + 3-oxodecanoyl-CoA <-> (S)-3-hydroxydecanoyl-CoA + NAD(+)  (intracellular)
   Genes: PGA2_c03660 or PGA2_c12020

7. (S)-Hydroxydecanoyl-CoA hydro-lyase, EC 4.2.1.17, 4.2.1.74
   H2O + trans-dec-2-enoyl-CoA <-> (S)-3-hydroxydecanoyl-CoA  (intracellular)
   Genes: PGA2_c12020

8. (S)-3-hydroxydodecanoyl-CoA:NAD+ oxidoreductase, EC 1.1.1.211, 1.1.1.35
   H(+) + NADH(2-) + 3-oxolauroyl-CoA <-> (S)-3-hydroxylauroyl-CoA + NAD(+)  (intracellular)
   Genes: PGA2_c03660 or PGA2_c12020

9. (S)-3-Hydroxydodecanoyl-CoA hydro-lyase, EC 4.2.1.17, 4.2.1.74
   H2O + trans-dodec-2-enoyl-CoA(4-) <-> (S)-3-hydroxylauroyl-CoA  (intracellular)
   Genes: PGA2_c12020

10. (S)-3-Hydroxytetradecanoyl-CoA:NAD+ oxidoreductase, EC 1.1.1.211, 1.1.1.35
   H(+) + NADH(2-) + 3-oxotetradecanoyl-CoA <-> (S)-3-hydroxytetradecanoyl-CoA + NAD(+)  (intracellular)
   Genes: PGA2_c03660 or PGA2_c12020

11. (S)-3-Hydroxytetradecanoyl-CoA hydro-lyase, EC 4.2.1.17, 4.2.1.74
   H2O + trans-tetradec-2-enoyl-CoA <-> (S)-3-hydroxytetradecanoyl-CoA  (intracellular)
   Genes: PGA2_c12020

12. (S)-3-Hydroxyhexadecanoyl-CoA:NAD+ oxidoreductase, EC 1.1.1.211, 1.1.1.35
   H(+) + NADH(2-) + 3-oxopalmitoyl-CoA(4-) <-> NAD(+) + (S)-3-hydroxypalmitoyl-CoA  (intracellular)
   Genes: PGA2_c03660 or PGA2_c12020

13. (S)-3-Hydroxyhexadecanoyl-CoA hydro-lyase, EC 4.2.1.17, 4.2.1.74
   H2O + (E)-hexadec-2-enoyl-CoA <-> (S)-3-hydroxypalmitoyl-CoA  (intracellular)
   Genes: PGA2_c12020

14. Palmitoyl-CoA hydrolase, EC 3.1.2.2, 3.1.2.22
   H2O + palmitoyl-CoA <-> H(+) + palmitate + CoA  (intracellular)
   Genes: PGA2_c15560 or PGA2_c24400 or PGA2_c02220 or PGA2_c23610 or PGA2_c30900